iMA1267 (SBGlab/SBG_GEMs): Nitrogen metabolism
Organism: an organism or community that the file does not name
10 reactions and 9 genes.
The model file names no subsystems; reactions are grouped by the subsystem or pathway that their identifiers have in BiGG, VMH, KEGG or MetaCyc, so a group may be only a fragment of its pathway.

1. agmatine deaminase (AGMDA), EC 3.5.3.12
   Agmatine + H2O => N Carbamoylputrescine + H + Ammonium  (cytosol)
   Genes: ORM48335.1

2. N carbamoylputrescine amidohydrolase (CBPAH)
   N Carbamoylputrescine + 2 H2O + 2 H => Bicarbonate + Ammonium + Putrescine  (cytosol)
   Genes: ORM48083.1

3. allantoinase (ALLTN), EC 3.5.2.5
   Allantoin + H2O => Allantoate + H  (cytosol)
   Genes: ORM46868.1

4. Carbamate kinase (CBMKr), EC 2.7.2.2
   ATP + CO2 + Ammonium <=> ADP + Carbamoyl phosphate + 2 H  (cytosol)
   Genes: ORM46623.1

5. carboxylic acid dissociation (H2CO3D)
   CO2 + H2O <=> carbonic acid  (cytosol)
   Genes: ORM47917.1

6. nitric oxide dioxygenase (NODOx), EC 1.14.12.17
   Nicotinamide adenine dinucleotide reduced + 2 Nitric oxide + 2 O2 => H + NAD+ + 2 Nitrate  (cytosol)
   Genes: ORM46343.1

7. nitrate reductase NADH (NTRARx)
   H + Nicotinamide adenine dinucleotide reduced + Nitrate => H2O + NAD+ + Nitrite  (cytosol)
   Genes: ORM50024.1

8. nitric oxide dioxygenase (NODOy), EC 1.14.12.17
   Nicotinamide adenine dinucleotide phosphate reduced + 2 Nitric oxide + 2 O2 => H + NADP+ + 2 Nitrate  (cytosol)
   Genes: ORM46343.1

9. Ureidoglycolate hydrolase (UGLYCH), EC 3.5.1.116, 3.5.3.19
   H2O + 2 H + Ureidoglycolate => CO2 + Glyoxylate + 2 Ammonium  (cytosol)
   Genes: ORM46865.1

10. nitrite reductase (NO-forming) (NIR)
   Ferrocytochrome c [cytosol] + H [periplasm] + Nitrite [periplasm] => Ferricytochrome c [cytosol] + H2O [periplasm] + Nitric oxide [periplasm]
   Genes: ORM47182.1